De Novo Triacylglycerol Biosynthesis TG(18:1(11Z)/18:4(6Z,9Z,12Z,15Z)/22:6(4Z,7Z,10Z,13Z,16Z,19Z)) (SMP0074969, PW075985)

Organism: Bos taurus
Category: Metabolic

Description
A triglyceride (TG, triacylglycerol, TAG, or triacylglyceride) is an ester derived from glycerol and three fatty acids. Triglycerides are the main constituents of body fat in humans and other animals, as well as vegetable fat. They are also present in the blood to enable the bidirectional transference of adipose fat and blood glucose from the liver, and are a major component of human skin oils (Wikipedia). De novo biosynthesis of triglycerides is also known as the phosphatidic acid pathway, and it is mainly associated with the liver and adipose tissue. All membrane-localized enzymes are coloured dark green in the image. First, dihydroxyacetone phosphate (or glycerone phosphate) from glycolysis is used by the cytosolic enzyme glycerol-3-phosphate dehydrogenase [NAD(+)] to synthesize sn-glycerol 3-phosphate. Second, the mitochondrial outer membrane enzyme glycerol-3-phosphate acyltransferase esterifies an acyl-group to the sn-1 position of sn-glycerol 3-phosphate to form 1-acyl-sn-glycerol 3-phosphate (lysophosphatidic acid or LPA). The next three steps are localized to the endoplasmic reticulum membrane. The enzyme 1-acyl-sn-glycerol-3-phosphate acyltransferase converts LPA into phosphatidic acid (1,2-diacyl-sn-glycerol 3-phosphate) by esterifying an acyl-group to the sn-2 position of the glycerol backbone. Next, magnesium-dependent phosphatidate phosphatase catalyzes the conversion of phosphatidic acid into diacylglycerol. Last, the enzyme diacylglycerol O-acyltransferase synthesizes triacylglycerol from diacylglycerol and a fatty acyl-CoA.

Steps
1. NADH + Dihydroxyacetone phosphate + Hydrogen Ion => NAD + Glycerol 3-phosphate; enzyme: Glycerol-3-phosphate dehydrogenase [NAD(+)], cytoplasmic (GPD1)
2. Glycerol 3-phosphate + cis-Vaccenoyl-CoA => Coenzyme A + LPA(18:1(11Z)/0:0); enzyme: Dihydroxyacetone phosphate acyltransferase (GNPAT)
3. Transport: LPA(18:1(11Z)/0:0) [Mitochondrial Outer Membrane] => LPA(18:1(11Z)/0:0) [Endoplasmic Reticulum Membrane]
4. Stearidonoyl-CoA + LPA(18:1(11Z)/0:0) => Coenzyme A + PA(18:1(11Z)/18:4(6Z,9Z,12Z,15Z)); enzyme: 1-acyl-sn-glycerol-3-phosphate acyltransferase alpha (AGPAT1)
5. Water + PA(18:1(11Z)/18:4(6Z,9Z,12Z,15Z)) => DG(18:1(11Z)/18:4(6Z,9Z,12Z,15Z)/0:0) + Phosphate; enzyme: Lipin 1 (LPIN1)
6. DG(18:1(11Z)/18:4(6Z,9Z,12Z,15Z)/0:0) + Docosahexaenoyl-CoA => Coenzyme A + TG(18:1(11Z)/18:4(6Z,9Z,12Z,15Z)/22:6(4Z,7Z,10Z,13Z,16Z,19Z)); enzyme: Diacylglycerol O-acyltransferase 1 (DGAT1)

Linked pathways
Glycolysis via Dihydroxyacetone phosphate

Proteins
Glycerol-3-phosphate dehydrogenase [NAD(+)], cytoplasmic (GPD1, Q5EA88); Dihydroxyacetone phosphate acyltransferase (GNPAT, A4IF87); Lipin 1 (LPIN1, E1BPE8); Diacylglycerol O-acyltransferase 1 (DGAT1, Q8MK44); 1-acyl-sn-glycerol-3-phosphate acyltransferase alpha (AGPAT1, Q95JH2)

Metabolites
Coenzyme A; DG(18:1(11Z)/18:4(6Z,9Z,12Z,15Z)/0:0); Dihydroxyacetone phosphate; Docosahexaenoyl-CoA; Glycerol 3-phosphate; Hydrogen Ion; LPA(18:1(11Z)/0:0); NAD; NADH; PA(18:1(11Z)/18:4(6Z,9Z,12Z,15Z)); Phosphate; Stearidonoyl-CoA; TG(18:1(11Z)/18:4(6Z,9Z,12Z,15Z)/22:6(4Z,7Z,10Z,13Z,16Z,19Z)); Water; cis-Vaccenoyl-CoA